One subsystem of tarmod4 (hongzhonglu/AlphaGEM), a genome-scale metabolic model of Saccharomyces cerevisiae S288C: 5 reactions.

1. propionyl-CoA transport, mitochondrial
   propionyl-CoA [compartment p] ⇌ propionyl-CoA [mitochondrion]
   Note: added for FA ester pathways (PR #190)

2. butyryl-CoA transport, mitochondrial
   butanoyl-CoA [compartment p] ⇌ butanoyl-CoA [mitochondrion]
   Note: added for FA ester pathways (PR #190)

3. hexanoyl-CoA transport, mitochondrial
   hexanoyl-CoA [compartment p] ⇌ hexanoyl-CoA [mitochondrion]
   Note: added for FA ester pathways (PR #190)

4. octanoyl-CoA transport, mitochondrial
   octanoyl-CoA [compartment p] ⇌ octanoyl-CoA [mitochondrion]
   Note: added for FA ester pathways (PR #190)

5. decanoyl-CoA transport, mitochondrial
   decanoyl-CoA [compartment p] ⇌ decanoyl-CoA [mitochondrion]
   Note: added for FA ester pathways (PR #190)

Subsystem: Transport [p, m]